# Cardiolipin Biosynthesis CL(14:0/15:0/i-22:0/24:0) (SMP0199653)

Organism: Homo sapiens
Category: Metabolite Pathway / Metabolic

## Description
Cardiolipin (CL) is an important component of the inner mitochondrial membrane where it constitutes about 20% of the total lipid composition. It is essential for the optimal function of numerous enzymes that are involved in mitochondrial energy metabolism (Wikipedia). Cardiolipin biosynthesis occurs mainly in the mitochondria, but there also exists an alternative synthesis route for CDP-diacylglycerol that takes place in the endoplasmic reticulum. This second route may supplement this pathway. All membrane-localized enzymes are coloured dark green in the image. First, dihydroxyacetone phosphate (or glycerone phosphate) from glycolysis is used by the cytosolic enzyme glycerol-3-phosphate dehydrogenase [NAD(+)] to synthesize sn-glycerol 3-phosphate. Second, the mitochondrial outer membrane enzyme glycerol-3-phosphate acyltransferase esterifies an acyl-group to the sn-1 position of sn-glycerol 3-phosphate to form 1-acyl-sn-glycerol 3-phosphate (lysophosphatidic acid or LPA). Third, the enzyme 1-acyl-sn-glycerol-3-phosphate acyltransferase converts LPA into phosphatidic acid (PA or 1,2-diacyl-sn-glycerol 3-phosphate) by esterifying an acyl-group to the sn-2 position of the glycerol backbone. PA is then transferred to the inner mitochondrial membrane to continue cardiolipin synthesis. Fourth, magnesium-dependent phosphatidate cytidylyltransferase catalyzes the conversion of PA into CDP-diacylglycerol. Fifth, CDP-diacylglycerol--glycerol-3-phosphate 3-phosphatidyltransferase synthesizes phosphatidylglycerophosphate (PGP). Sixth, phosphatidylglycerophosphatase and protein-tyrosine phosphatase dephosphorylates PGP to form phosphatidylglycerol (PG). Last, cardiolipin synthase catalyzes the synthesis of cardiolipin by transferring a phosphatidyl group from a second CDP-diacylglycerol to PG. It requires a divalent metal cation cofactor.

## References
PMID 16678169, PMID 21173190, PMID 22409430, PMID 18238778, PMID 24549054, PMID 7772607, PMID 14702039, PMID 17974005